One subsystem of Path2Models BMID000000142538, a genome-scale metabolic model of Oligotropha carboxidovorans (strain OM4): 20 reactions and 26 genes.
The model assigns no subsystems; reactions are grouped by the KEGG pathway of their KEGG reaction, so a group may be only a fragment of its pathway. Arrows are two-way because the pipeline did not curate directions.

1. Acetyl-CoA:acetyl-CoA C-acetyltransferase, EC 2.3.1.16, 2.3.1.9
   CoA + acetoacetyl-CoA(4-) <=> 2 acetyl-CoA(4-)  (intracellular)
   Genes: OCA4_c04020 or OCA4_c06890 or OCA4_c27450 or OCA4_c29240
   KEGG R00238

2. malonyl-CoA carboxy-lyase (acetyl-CoA-forming), EC 4.1.1.9
   H(+) + malonyl-CoA(5-) <=> CO(2) + acetyl-CoA(4-)  (intracellular)
   Genes: OCA4_c00070
   KEGG R00233

3. 3-Oxopropanoate:NAD+ oxidoreductase (decarboxylating, CoA-acetylating), EC 1.2.1.-, 1.2.1.18, 1.2.1.27
   CoA + 3-oxopropanoate + NAD(+) <=> NADH(2-) + CO(2) + acetyl-CoA(4-)  (intracellular)
   Genes: OCA4_c06320 or OCA4_c11920
   KEGG R00705

4. 3-Oxopropanoate:NADP+ oxidoreductase (decarboxylating, CoA-acetylating), EC 1.2.1.-, 1.2.1.18
   CO(2) + acetyl-CoA(4-) + NADPH <=> CoA + 3-oxopropanoate + NADP(+)  (intracellular)
   Genes: OCA4_c06320 or OCA4_c11920
   KEGG R00706

5. L-Alanine:3-oxopropanoate aminotransferase, EC 2.6.1.18
   3-oxopropanoate + L-alanine zwitterion <=> beta-alanine zwitterion + pyruvate  (intracellular)
   Genes: OCA4_c08860
   KEGG R00907

6. beta-alanine:2-oxoglutarate aminotransferase, EC 2.6.1.19, 2.6.1.55
   3-oxopropanoate + L-glutamate <=> beta-alanine zwitterion + 2-oxoglutarate  (intracellular)
   Genes: OCA4_c08860
   KEGG R00908

7. 3-oxopropanoate:NADP+ oxidoreductase (CoA-malonylating), EC 1.2.1.-, 1.2.1.18, 1.2.1.75
   H(+) + malonyl-CoA(5-) + NADPH <=> CoA + 3-oxopropanoate + NADP(+)  (intracellular)
   Genes: OCA4_c06320 or OCA4_c11920
   KEGG R00740

8. Acetyl-CoA:carbon-dioxide ligase (ADP-forming), EC 6.4.1.2
   H(+) + malonyl-CoA(5-) + ADP + phosphate <=> acetyl-CoA(4-) + ATP + bicarbonate  (intracellular)
   Genes: OCA4_c00550 or OCA4_c04290 or OCA4_c20430 or OCA4_c20440
   KEGG R00742

9. (S)-Methylmalonate semialdehyde:NAD+ oxidoreductase (CoA-propanoylating), EC 1.2.1.27
   CoA + NAD(+) + (S)-methylmalonate semialdehyde <=> NADH(2-) + CO(2) + propionyl-CoA(4-)  (intracellular)
   Genes: OCA4_c06320 or OCA4_c11920
   KEGG R00935

10. 3-Oxopropanoate:NAD+ oxidoreductase (decarboxylating, CoA-acetylating), EC 1.2.1.18
   H(+) + NADH(2-) + (R)-methylmalonyl-CoA(5-) <=> CoA + NAD(+) + (S)-methylmalonate semialdehyde  (intracellular)
   Genes: OCA4_c06320 or OCA4_c11920
   KEGG R03381

11. propanoyl-CoA:phosphate propanoyltransferase, EC 2.3.1.8, 2.3.1.n10
   CoA + propanoyl phosphate <=> propionyl-CoA(4-) + phosphate  (intracellular)
   Genes: OCA4_c13270 or OCA4_c30340
   KEGG R00921

12. Propionyladenylate:CoA propionyltransferase, EC 6.2.1.1, 6.2.1.17
   H(+) + AMP + propionyl-CoA(4-) <=> CoA + propanoyl-AMP(1-)  (intracellular)
   Genes: OCA4_c01950
   KEGG R00926

13. ATP:propanoate adenylyltransferase, EC 2.8.3.1, 6.2.1.1, 6.2.1.17
   H(+) + ATP + propionate <=> diphosphate(3-) + propanoyl-AMP(1-)  (intracellular)
   Genes: OCA4_c01950
   KEGG R01354

14. propanoyl-CoA:oxaloacetate C-propanoyltransferase (thioester-hydrolysing, 1-carboxyethyl-forming), EC 2.3.3.5, 4.1.3.31
   H2O + oxaloacetate + propionyl-CoA(4-) <=> H(+) + (2R,3S)-2-methylcitrate + CoA  (intracellular)
   Genes: OCA4_c10230
   KEGG R00931

15. 2-Hydroxybutane-1,2,3-tricarboxylate hydro-lyase, EC 4.2.1.79
   (2R,3S)-2-methylcitrate <=> (Z)-but-2-ene-1,2,3-tricarboxylate + H2O  (intracellular)
   Genes: OCA4_c10220
   KEGG R04424

16. Methylmalonyl-CoA epimerase, EC 5.1.99.1
   (R)-methylmalonyl-CoA(5-) <=> (S)-methylmalonyl-CoA(5-)  (intracellular)
   Genes: OCA4_c20810
   KEGG R02765

17. 3-Hydroxypropionyl-CoA hydro-lyase, EC 4.2.1.116, 4.2.1.17
   H2O + acryloyl-CoA(4-) <=> 3-hydroxypropanoyl-CoA(4-)  (intracellular)
   Genes: OCA4_c27440
   KEGG R03045

18. ATP:propanoate phosphotransferase, EC 2.7.2.1, 2.7.2.15
   ATP + propionate <=> propanoyl phosphate + ADP  (intracellular)
   Genes: OCA4_c30330
   KEGG R01353

19. Succinate:CoA ligase (ADP-forming), EC 6.2.1.4, 6.2.1.5
   ADP + phosphate + succinyl-CoA(5-) <=> CoA + succinate(2-) + ATP  (intracellular)
   Genes: OCA4_c13350 or OCA4_c13360 or OCA4_c14950 or OCA4_c14960 or OCA4_c15060 or OCA4_c15070
   KEGG R00405

20. Succinate:CoA ligase (GDP-forming), EC 6.2.1.4
   H(+) + CoA + succinate(2-) + GTP <=> GDP(2-) + phosphate + succinyl-CoA(5-)  (intracellular)
   Genes: OCA4_c13350 or OCA4_c13360 or OCA4_c14950 or OCA4_c14960 or OCA4_c15060 or OCA4_c15070
   KEGG R00432

Subsystem: Propanoate metabolism